Path2Models BMID000000140962: Inositol phosphate metabolism
Organism: Geobacter uraniireducens (strain Rf4)
6 reactions and 9 genes.
The model assigns no subsystems; reactions are grouped by the KEGG pathway of their KEGG reaction, so a group may be only a fragment of its pathway. Arrows are two-way because the pipeline did not curate directions.

- glycerone phosphate <-> D-glyceraldehyde 3-phosphate in the intracellular. D-glyceraldehyde-3-phosphate aldose-ketose-isomerase (EC 5.3.1.1), encoded by Gura_2059 or MetaCyc_GI6A_2086_MONOMER.
- beta-D-glucose 6-phosphate(2-) <-> 1D-myo-inositol 3-phosphate(2-) in the intracellular. 1D-myo-inositol-3-phosphate lyase (isomerizing) (EC 5.5.1.4), encoded by Gura_2530 or MetaCyc_GI6A_2568_MONOMER.
- H2O + 1D-myo-inositol 3-phosphate(2-) <-> myo-inositol + phosphate in the intracellular. 1D-myo-Inositol 3-phosphate phosphohydrolase (EC 3.1.3.25), encoded by Gura_3355.
- H2O + 1D-myo-inositol 4-phosphate(2-) <-> myo-inositol + phosphate in the intracellular. 1D-myo-Inositol 4-phosphate phosphohydrolase (EC 3.1.3.25), encoded by Gura_3355.
- H2O + 1D-myo-inositol 1-phosphate(2-) <-> myo-inositol + phosphate in the intracellular. 1D-myo-Inositol 1-phosphate phosphohydrolase (EC 3.1.3.25), encoded by Gura_3355 or MetaCyc_GI6A_3403_MONOMER.
- H2O + 1D-myo-inositol hexakisphosphate <-> 1D-myo-inositol 1,2,3,5,6-pentakisphosphate(10-) + phosphate in the intracellular. myo-inositol-hexakisphosphate 4-phosphohydrolase (EC 3.1.3.26, 3.1.3.62), encoded by Gura_1189 or MetaCyc_GI6A_1209_MONOMER or MetaCyc_GI6A_2322_MONOMER.

Genes: Gura_2059, MetaCyc_GI6A_2086_MONOMER, Gura_3355, Gura_2530, MetaCyc_GI6A_2568_MONOMER, Gura_1189, MetaCyc_GI6A_1209_MONOMER, MetaCyc_GI6A_2322_MONOMER, MetaCyc_GI6A_3403_MONOMER